Pyrimidine metabolism in Limosilactobacillus mucosae
Subsystem of Lactobacillus mucosae DPC 6426 (Tjmoutinho/Lactobacillus), a genome-scale metabolic model of Limosilactobacillus mucosae. It holds 50 reactions and 40 genes.
The model file names no subsystems; reactions are grouped by the subsystem or pathway that their identifiers have in BiGG, VMH, KEGG or MetaCyc, so a group may be only a fragment of its pathway.

- ATP + CMP + H+ ⇌ ADP + CDP in the cytosol. ATP:CMP phosphotransferase (EC 2.7.4.14, 2.7.4.25), encoded by 97478_._11_._peg_._742.
- CDP + trdrd → H2O + dCDP + trdox in the cytosol. 2'-Deoxycytidine diphosphate:oxidized-thioredoxin 2'-oxidoreductase (EC 1.17.4.1), encoded by 97478_._11_._peg_._1014 and 97478_._11_._peg_._48 and 97478_._11_._peg_._49.
- ATP + dCDP ⇌ ADP + dCTP in the cytosol. ATP:dCDP phosphotransferase (EC 2.7.4.6), encoded by 97478_._11_._peg_._1908.
- ATP + H+ + dCMP ⇌ ADP + dCDP in the cytosol. ATP:dCMP phosphotransferase (EC 2.7.4.14, 2.7.4.25), encoded by 97478_._11_._peg_._742.
- NADPH + H+ + trdox ⇌ NADP + trdrd in the cytosol. NADPH:oxidized-thioredoxin oxidoreductase (EC 1.6.4.5, 1.8.1.9), encoded by 97478_._11_._peg_._1048 or 97478_._11_._peg_._110.
- CTP + trdrd → H2O + dCTP + trdox in the cytosol. 2'-Deoxyuridine 5'-triphosphate:oxydized-thioredoxin 2'-oxidoreductase (EC 1.17.4.2), encoded by 97478_._11_._peg_._1487.
- UTP + trdrd → H2O + dUTP + trdox in the cytosol. 2'-Deoxyuridine 5'-triphosphate:oxydized-thioredoxin 2'-oxidoreductase (EC 1.17.4.2), encoded by 97478_._11_._peg_._1487.
- ATP + dUDP ⇌ ADP + dUTP in the cytosol. ATP:dUDP phosphotransferase (EC 2.7.4.6), encoded by 97478_._11_._peg_._1908.
- H2O + dUTP → PPi + 2 H+ + dUMP in the cytosol. dUTP nucleotidohydrolase (EC 3.6.1.19, 3.6.1.23), encoded by 97478_._11_._peg_._24 or 97478_._11_._peg_._625.
- ATP + Deoxyuridine ⇌ ADP + H+ + dUMP in the cytosol. ATP:deoxyuridine 5'-phosphotransferase (EC 2.7.1.21), encoded by 97478_._11_._peg_._223.
- ATP + H+ + dUMP ⇌ ADP + dUDP in the cytosol. ATP:dUMP phosphotransferase (EC 2.7.4.4, 2.7.4.9), encoded by 97478_._11_._peg_._1280.
- H2O + dUMP → Phosphate + Deoxyuridine in the cytosol. 2'-Deoxyuridine 5'-monophosphate phosphohydrolase (EC 3.1.3.5), encoded by 97478_._11_._peg_._1172.
- Phosphate + Deoxyuridine ⇌ Uracil + deoxyribose-1-phosphate in the cytosol. deoxyuridine:orthophosphate 2-deoxy-D-ribosyltransferase (EC 2.4.2.1, 2.4.2.23, 2.4.2.3), encoded by 97478_._11_._peg_._1464 or 97478_._11_._peg_._1465.
- NAD + Hydrouracil ⇌ NADH + H+ + Uracil in the cytosol. 5,6-Dihydrouracil:NAD+ oxidoreductase (EC 1.3.1.1), encoded by 97478_._11_._peg_._1749.
- Uracil + ribose-5-phosphate → H2O + Pseudouridine 5'-phosphate in the cytosol. uracil hydro-lyase (adding D-ribose 5-phosphate;pseudouridine-5'-phosphate-forming) (EC 3.2.-.-, 4.2.1.70), encoded by 97478_._11_._peg_._723 and 97478_._11_._peg_._747.
- Uracil + PRPP → PPi + H+ + UMP in the cytosol. UMP:diphosphate phospho-alpha-D-ribosyltransferase (EC 2.4.2.9), encoded by (97478_._11_._peg_._497 or 97478_._11_._peg_._730) and 97478_._11_._peg_._227.
- H2O + UMP → Phosphate + Uridine in the cytosol. Uridine 5'-monophosphate phosphohydrolase (EC 3.1.3.5), encoded by 97478_._11_._peg_._1172.
- Phosphate + Uridine ⇌ Uracil + Ribose 1-phosphate in the cytosol. Uridine:phosphate alpha-D-ribosyltransferase (EC 2.4.2.2, 2.4.2.3), encoded by 97478_._11_._peg_._1465.
- Phosphate + Cytidine ⇌ Cytosine + Ribose 1-phosphate in the cytosol. Cytidine:orthophosphate alpha-D-ribosyltransferase (EC 2.4.2.2), encoded by 97478_._11_._peg_._1465.
- H2O + H+ + Cytosine → NH3 + Uracil in the cytosol. Cytosine aminohydrolase (EC 3.5.4.1), encoded by 97478_._11_._peg_._1829.
- GTP + Uridine ⇌ GDP + H+ + UMP in the cytosol. GTP:uridine 5'-phosphotransferase (EC 2.7.1.48), encoded by 97478_._11_._peg_._1425.
- ATP + H+ + UMP ⇌ ADP + UDP in the cytosol. ATP:UMP phosphotransferase (EC 2.7.4.14, 2.7.4.22, 2.7.4.4), encoded by 97478_._11_._peg_._571 or 97478_._11_._peg_._1280.
- ATP + Uridine ⇌ ADP + H+ + UMP in the cytosol. ATP:uridine 5'-phosphotransferase (EC 2.7.1.48), encoded by 97478_._11_._peg_._1425.
- ITP + Uridine ⇌ H+ + IDP + UMP in the cytosol. ITP:uridine 5'-phosphotransferase (EC 2.7.1.48), encoded by 97478_._11_._peg_._1425.
- ITP + Cytidine ⇌ CMP + H+ + IDP in the cytosol. ITP:cytidine 5'-phosphotransferase (EC 2.7.1.48), encoded by 97478_._11_._peg_._742.
- 5-10-Methylenetetrahydrofolate + dUMP → dTMP + Dihydrofolate in the cytosol. 5,10-Methylenetetrahydrofolate:dUMP C-methyltransferase (EC 2.1.1.45), encoded by 97478_._11_._peg_._734.
- H2O + dTMP → Phosphate + Thymidine in the cytosol. Thymidylate 5'-phosphohydrolase (EC 3.1.3.35, 3.1.3.5), encoded by 97478_._11_._peg_._1172.
- ATP + Thymidine ⇌ ADP + H+ + dTMP in the cytosol. ATP:thymidine 5'-phosphotransferase (EC 2.7.1.21), encoded by 97478_._11_._peg_._223.
- ATP + H+ + dTMP ⇌ ADP + dTDP in the cytosol. ATP:dTMP phosphotransferase (EC 2.7.4.12, 2.7.4.13, 2.7.4.9), encoded by 97478_._11_._peg_._56.
- ATP + dTDP ⇌ ADP + TTP in the cytosol. ATP:dTDP phosphotransferase (EC 2.7.4.6), encoded by 97478_._11_._peg_._1908.
- UDP + trdrd → H2O + dUDP + trdox in the cytosol. 2'-Deoxyuridine 5'-diphosphate:oxidized-thioredoxin 2'-oxidoreductase (EC 1.17.4.1), encoded by 97478_._11_._peg_._1014 and 97478_._11_._peg_._48 and 97478_._11_._peg_._49.
- ATP + CDP ⇌ ADP + CTP in the cytosol. ATP:CDP phosphotransferase (EC 2.7.4.6), encoded by 97478_._11_._peg_._1908.
- ATP + NH3 + UTP ⇌ ADP + Phosphate + CTP + 2 H+ in the cytosol. UTP:ammonia ligase(ADP-forming) (EC 6.3.4.2), encoded by 97478_._11_._peg_._1386 or 97478_._11_._peg_._484.
- H2O + dCMP → Phosphate + Deoxycytidine in the cytosol. 2'-Deoxycytidine 5'-monophosphate phosphohydrolase (EC 3.1.3.-, 3.1.3.5), encoded by 97478_._11_._peg_._1172.
- H2O + H+ + Deoxycytidine → NH3 + Deoxyuridine in the cytosol. Deoxycytidine aminohydrolase (EC 3.5.4.14, 3.5.4.5), encoded by 97478_._11_._peg_._1299.
- H2O + H+ + dCMP → NH3 + dUMP in the cytosol. dCMP aminohydrolase (EC 3.5.4.12), encoded by 97478_._11_._peg_._911.
- PRPP + Orotate → PPi + H+ + Orotidylic acid in the cytosol. Orotidine-5'-phosphate:diphosphate phospho-alpha-D-ribosyl-transferase (EC 2.4.2.10), encoded by 97478_._11_._peg_._500 or 97478_._11_._peg_._834.
- H+ + Orotidylic acid → CO2 + UMP in the cytosol. orotidine-5'-phosphate carboxy-lyase (UMP-forming) (EC 4.1.1.23), encoded by 97478_._11_._peg_._499.
- H2O + S-Dihydroorotate ⇌ H+ + N-Carbamoyl-L-aspartate in the cytosol. (S)-Dihydroorotate amidohydrolase (EC 3.5.2.3), encoded by 97478_._11_._peg_._1109.
- H2O + CMP → Phosphate + Cytidine in the cytosol. Cytidine-5'-monophosphate phosphohydrolase (EC 3.1.3.5, 3.1.3.91), encoded by 97478_._11_._peg_._1172.
- GTP + Cytidine ⇌ GDP + CMP + H+ in the cytosol. GTP:cytidine 5'-phosphotransferase (EC 2.7.1.-, 2.7.1.48), encoded by 97478_._11_._peg_._1425.
- ATP + Cytidine ⇌ ADP + CMP + H+ in the cytosol. ATP:cytidine 5'-phosphotransferase (EC 2.7.1.-, 2.7.1.213, 2.7.1.48), encoded by 97478_._11_._peg_._1425.
- UTP + Cytidine ⇌ UDP + CMP + H+ in the cytosol. UTP:cytidine 5'-phosphotransferase (EC 2.7.1.48), encoded by 97478_._11_._peg_._1425.
- H2O + H+ + Cytidine → NH3 + Uridine in the cytosol. Cytidine aminohydrolase (EC 3.5.4.5), encoded by 97478_._11_._peg_._1299.
- H2O + H+ + 5-Methylcytosine → NH3 + Thymine in the cytosol. 5-Methylcytosine aminohydrolase (EC 3.5.4.1), encoded by 97478_._11_._peg_._1829.
- NAD + Dihydrothymine ⇌ NADH + H+ + Thymine in the cytosol. 5,6-Dihydrothymine:NAD+ oxidoreductase (EC 1.3.1.1), encoded by 97478_._11_._peg_._1749.
- H2O + 2 ATP + L-Glutamine + H2CO3 → 2 ADP + Phosphate + L-Glutamate + 2 H+ + Carbamoylphosphate in the cytosol. hydrogen-carbonate:L-glutamine amido-ligase (ADP-forming, carbamate-phosphorylating) (EC 6.3.5.5), encoded by (97478_._11_._peg_._1492 or 97478_._11_._peg_._722 or 97478_._11_._peg_._729) and (97478_._11_._peg_._1493 or 97478_._11_._peg_._728).
- L-Aspartate + Carbamoylphosphate → Phosphate + H+ + N-Carbamoyl-L-aspartate in the cytosol. Carbamoyl-phosphate:L-aspartate carbamoyltransferase (EC 2.1.3.2), encoded by 97478_._11_._peg_._1110.
- ATP + UDP ⇌ ADP + UTP in the cytosol. ATP:UDP phosphotransferase (EC 2.7.4.6), encoded by 97478_._11_._peg_._1908.
- H2O + ATP + L-Glutamine + UTP → ADP + Phosphate + L-Glutamate + CTP + 2 H+ in the cytosol. UTP:L-glutamine amido-ligase (ADP-forming) (EC 6.3.4.2), encoded by 97478_._11_._peg_._1386 or 97478_._11_._peg_._484.

Genes: 97478_._11_._peg_._742, 97478_._11_._peg_._1908, 97478_._11_._peg_._1172, 97478_._11_._peg_._1487, 97478_._11_._peg_._499, 97478_._11_._peg_._1829, 97478_._11_._peg_._911, 97478_._11_._peg_._500, 97478_._11_._peg_._834, 97478_._11_._peg_._1109, 97478_._11_._peg_._1425, 97478_._11_._peg_._223, 97478_._11_._peg_._1749, 97478_._11_._peg_._723, 97478_._11_._peg_._747, 97478_._11_._peg_._497, 97478_._11_._peg_._730, 97478_._11_._peg_._227, 97478_._11_._peg_._1386, 97478_._11_._peg_._484, 97478_._11_._peg_._1110, 97478_._11_._peg_._1492, 97478_._11_._peg_._722, 97478_._11_._peg_._729, 97478_._11_._peg_._1493, 97478_._11_._peg_._728, 97478_._11_._peg_._1465, 97478_._11_._peg_._1280, 97478_._11_._peg_._1299, 97478_._11_._peg_._1014, 97478_._11_._peg_._48, 97478_._11_._peg_._49, 97478_._11_._peg_._571, 97478_._11_._peg_._1464, 97478_._11_._peg_._24, 97478_._11_._peg_._625, 97478_._11_._peg_._56, 97478_._11_._peg_._1048, 97478_._11_._peg_._110, 97478_._11_._peg_._734